One subsystem of KBase model GCF_000009365.1, a genome-scale metabolic model of Alcanivorax borkumensis SK2: 11 reactions and 22 genes.
The model file names no subsystems; reactions are grouped by the subsystem or pathway that their identifiers have in BiGG, VMH, KEGG or MetaCyc, so a group may be only a fragment of its pathway.

reaction | equation | compartment | EC | gene rule | PMID
(2S,3S)-3-hydroxy-2-methylbutanoyl-CoA:NAD+ oxidoreductase | NAD + 2-methyl-3-hydroxy-butyryl-CoA <=> NADH + H+ + 2-Methylacetoacetyl-CoA | cytosol | 1.1.1.178, 1.1.1.35 | ABO_RS08555 and ABO_RS08120 | -
acetyl-CoA:propanoyl-CoA 2-C-acetyltransferase | Acetyl-CoA + Propionyl-CoA <=> CoA + 2-Methylacetoacetyl-CoA | cytosol | 2.3.1.16, 2.3.1.9 | ABO_RS12540 and ABO_RS08850 and ABO_RS08560 and ABO_RS08125 and ABO_RS03345 and ABO_RS01285 | -
(S)-3-Hydroxy-3-methylglutaryl-CoA hydro-lyase (trans-3-methylglutaconyl-CoA-forming) | HMG-CoA <=> H2O + 3-Methylglutaconyl-CoA | cytosol | 4.2.1.18 | ABO_RS06405 | -
3-Methylcrotonoyl-CoA:carbon-dioxide ligase (ADP-forming) | ATP + H2CO3 + Dimethylacryloyl-CoA <=> ADP + Phosphate + H+ + 3-Methylglutaconyl-CoA | cytosol | 6.4.1.4 | ABO_RS06400 or ABO_RS06410 | -
L-Isoleucine:2-oxoglutarate aminotransferase | 2-Oxoglutarate + L-Isoleucine <=> L-Glutamate + 3MOP | cytosol | 2.6.1.42 | ABO_RS11810 | -
L-Valine:2-oxoglutarate aminotransferase | 2-Oxoglutarate + L-Valine <=> L-Glutamate + 3-Methyl-2-oxobutanoate | cytosol | 2.6.1.42, 2.6.1.6 | ABO_RS11810 | -
L-Leucine:2-oxoglutarate aminotransferase | 2-Oxoglutarate + L-Leucine <=> L-Glutamate + 4MOP | cytosol | 2.6.1.42, 2.6.1.6, 2.6.1.67 | ABO_RS11810 | -
(S)-3-Hydroxyisobutyryl-CoA hydro-lyase | H2O + Methacrylyl-CoA <=> (S)-3-Hydroxyisobutyryl-CoA | cytosol | 4.2.1.17 | ABO_RS13060 or (ABO_RS08555 and ABO_RS00745 and ABO_RS08520 and ABO_RS12485 and ABO_RS02735) | -
(2S,3S)-3-Hydroxy-2-methylbutanoyl-CoA hydro-liase | 2-methyl-3-hydroxy-butyryl-CoA <=> H2O + Tiglyl-CoA | cytosol | 4.2.1.17 | (ABO_RS08555 and ABO_RS00745 and ABO_RS12485 and ABO_RS08520 and ABO_RS02735) or ABO_RS08120 | -
Branched-chain acyl-CoA dehydrogenase | FADH2 + Tiglyl-CoA => FAD + H+ + 2-Methylbutyryl-CoA | cytosol | 1.3.99.12 | ABO_RS00110 or (ABO_RS03265 and ABO_RS03390) | -
3-Methylbutanoyl-CoA:(acceptor) 2,3-oxidoreductase | FADH2 + Dimethylacryloyl-CoA => FAD + H+ + Isovaleryl-CoA | cytosol | 1.3.8.4, 1.3.99.10, 1.3.99.3 | ABO_RS06415 and ABO_RS00935 | -

Subsystem: Valine, leucine and isoleucine degradation